YT_bin_39_pep (JianfengLiu1/Biohydrogen_GEMs_iMeta): Histidine metabolism
Organism: an organism or community that the file does not name
10 reactions and 9 genes.
The model file names no subsystems; reactions are grouped by the subsystem or pathway that their identifiers have in BiGG, VMH, KEGG or MetaCyc, so a group may be only a fragment of its pathway.

- ATP + Alpha-D-Ribose 5-phosphate <=> AMP + H+ + 5-Phospho-alpha-D-ribose 1-diphosphate in the cytosol. Phosphoribosylpyrophosphate synthetase (EC 2.7.6.1), encoded by YT_bin_39_GM002143.
- ATP + 5-Phospho-alpha-D-ribose 1-diphosphate => Diphosphate + 1-(5-Phosphoribosyl)-ATP in the cytosol. ATP phosphoribosyltransferase (EC 2.4.2.17), encoded by YT_bin_39_GM000041.
- H2O + 1-(5-Phosphoribosyl)-ATP => H+ + Diphosphate + 1-(5-Phosphoribosyl)-AMP in the cytosol. Phosphoribosyl-ATP pyrophosphatase (EC 3.6.1.31), encoded by YT_bin_39_GM000158.
- H2O + 1-(5-Phosphoribosyl)-AMP => 1-(5-Phosphoribosyl)-5-[(5-phosphoribosylamino)methylideneamino]imidazole-4-carboxamide in the cytosol. Phosphoribosyl-AMP cyclohydrolase (EC 3.5.4.19), encoded by YT_bin_39_GM000158.
- 1-(5-Phosphoribosyl)-5-[(5-phosphoribosylamino)methylideneamino]imidazole-4-carboxamide <=> 5-[(5-phospho-1-deoxyribulos-1-ylamino)methylideneamino]-1-(5-phosphoribosyl)imidazole-4-carboxamide in the cytosol. 1-(5-phosphoribosyl)-5-[(5-phosphoribosylamino)methylideneamino)imidazole-4-carboxamide isomerase (EC 5.3.1.16), no gene assigned.
- L-Glutamine + 5-[(5-phospho-1-deoxyribulos-1-ylamino)methylideneamino]-1-(5-phosphoribosyl)imidazole-4-carboxamide => 5-Amino-1-(5-Phospho-D-ribosyl)imidazole-4-carboxamide + D-erythro-1-(Imidazol-4-yl)glycerol 3-phosphate + L-Glutamate + H+ in the cytosol. Imidazole-glycerol-3-phosphate synthase (EC 2.4.2.-, 4.1.3.-), encoded by YT_bin_39_GM000957 or (YT_bin_39_GM000957 and YT_bin_39_GM000958).
- D-erythro-1-(Imidazol-4-yl)glycerol 3-phosphate => H2O + 3-(Imidazol-4-yl)-2-oxopropyl phosphate in the cytosol. Imidazoleglycerol-phosphate dehydratase (EC 4.2.1.19), encoded by YT_bin_39_GM001963.
- L-Glutamate + 3-(Imidazol-4-yl)-2-oxopropyl phosphate => 2-Oxoglutarate + L-Histidinol phosphate in the cytosol. Histidinol-phosphate transaminase (EC 2.6.1.9), encoded by YT_bin_39_GM001962.
- H2O + L-Histidinol phosphate => L-Histidinol + Phosphate in the cytosol. Histidinol-phosphatase (EC 3.1.3.15), encoded by YT_bin_39_GM001494 or YT_bin_39_GM001768 or YT_bin_39_GM001963.
- H2O + L-Histidinol + 2 NAD+ => 3 H+ + L-Histidine + 2 NADH in the cytosol. Histidinol dehydrogenase (EC 1.1.1.23), no gene assigned.

Genes: YT_bin_39_GM000041, YT_bin_39_GM001494, YT_bin_39_GM001768, YT_bin_39_GM001963, YT_bin_39_GM001962, YT_bin_39_GM000957, YT_bin_39_GM000958, YT_bin_39_GM000158, YT_bin_39_GM002143